# Xylene degradation - Mesorhizobium sp. 8
KEGG pathway mesr00622
Organism: Mesorhizobium sp. 8 (Prokaryotes > Bacteria > Alphaproteobacteria > Mesorhizobium)
Derived from the reference map by orthology, which does not show that the pathway is active here.
Only part of this genome's gene assignments is listed here.
Class: Metabolism > Xenobiotics biodegradation and metabolism

[Reactions]
* 4-Methylcatechol => 2-Hydroxy-5-methyl-cis,cis-muconic semialdehyde. 4-Methylcatechol + Oxygen <=> 2-Hydroxy-5-methyl-cis,cis-muconic semialdehyde (R05295, EC 1.13.11.2). Catalysed by catechol 2,3-dioxygenase: FGU64_00845.
* 2,3-Dihydroxytoluene => 2-Hydroxy-6-keto-2,4-heptadienoate. 2,3-Dihydroxytoluene + Oxygen <=> 2-Hydroxy-6-keto-2,4-heptadienoate (R04089, EC 1.13.11.2). Catalysed by catechol 2,3-dioxygenase: FGU64_00845.
